One subsystem of AGORA2 Salmonella enterica subsp enterica serovar Enteritidis str 653049 13 19, a genome-scale metabolic model of Salmonella enterica subsp enterica serovar Enteritidis str 653049 13 19, version 2.01: 9 reactions and 16 genes.

reaction | equation | compartment | EC | gene rule | PMID
2-Dehydro-3-deoxy-L-arabinonate hydro-lyase | 2-Dehydro-3-deoxy-L-pentonate => 2,5-Dioxopentanoate + H2O | cytosol | 4.2.1.43 | WP_000048160.1 or SEEE1319_RS38825 | -
L-ascorbate 6-phosphate lactonase | L-ascorbate-6-phosphate + H2O => 3-keto-L-gulonate-6-phosphate + H+ | cytosol | 3.1.1.- | SEEE1319_RS41155 | -
galactarate dehydratase | D-Galactarate => 5-Dehydro-4-deoxy-D-glucarate + H2O | cytosol | 4.2.1.42 | (SEEE1319_RS45880 or WP_000739136.1) or (SEEE1319_RS25895 or SEEE1319_RS38725 or WP_000822143.1 or SEEE1319_RS38770 or WP_000697848.1) | -
5-Dehydro-4-deoxy-D-glucarate hydro-lyase (decarboxylating), irreversible | 5-Dehydro-4-deoxy-D-glucarate + H+ => 2,5-Dioxopentanoate + CO2 + H2O | cytosol | - | WP_000565913.1 | -
5-dehydro-4-deoxyglucarate aldolase | 5-Dehydro-4-deoxy-D-glucarate => 2-Hydroxy-3-oxopropanoate + Pyruvate | cytosol | 4.1.2.20 | SEEE1319_RS45875 | -
2-dehydro-3-deoxyglucarate aldolase (EC 4.1.2.20) | 2-Hydroxy-3-oxopropanoate + Pyruvate <=> 2-Dehydro-3-deoxy-D-glucarate | cytosol | 4.1.2.20 | SEEE1319_RS45875 | -
glucarate dehydratase | D-glucarate(2-) => 5-Dehydro-4-deoxy-D-glucarate + H2O | cytosol | 4.2.1.40 | WP_000107113.1 or WP_071527107.1 or SEEE1319_RS25455 | -
D-glucarate hydro-lyase | D-glucarate(2-) => 2-Dehydro-3-deoxy-D-glucarate + H2O | cytosol | 4.2.1.40 | WP_071527107.1 or SEEE1319_RS25455 or WP_000107113.1 | -
L-Gulono-1,4-lactone lactonohydrolase | L-gulono-1,4-lactone + H2O <=> L-gulonate + H+ | cytosol | - | WP_000560527.1 | -

Genes: WP_000048160.1, SEEE1319_RS38825, SEEE1319_RS45875, SEEE1319_RS41155, WP_000565913.1, SEEE1319_RS45880, WP_000739136.1, SEEE1319_RS25895, SEEE1319_RS38725, WP_000822143.1, SEEE1319_RS38770, WP_000697848.1, WP_000107113.1, WP_071527107.1, SEEE1319_RS25455, WP_000560527.1

Subsystem: Ascorbate and aldarate metabolism